AGORA2 Streptococcus infantis ATCC 700779: CoA synthesis
Organism: Streptococcus infantis ATCC 700779
10 reactions and 9 genes.

1. 2 dehydropantoate formaldehyde lyase 3 methyl 2 oxobutanoate forming
   2-Dehydropantoate <=> 3-methyl-2-oxobutanoate + formaldehyde  (cytosol)
   Genes: g.3632.peg.1432
   MetaNetX MNXR7147

2. acyl-carrier protein synthase, EC 2.7.8.7
   apoprotein + CoA => acyl carrier protein + H+ + adenosine 3,5-bismonophosphate(4-)  (cytosol)
   Genes: g.3632.peg.1357
   MetaNetX MNXR81542

3. 2 dehydropantoate 2 reductase, EC 1.1.1.169
   2-Dehydropantoate + H+ + NADPH <=> NADP+ + (R)-Pantoate  (cytosol)
   Genes: g.3632.peg.1492
   MetaNetX MNXR1788

4. Pantothenate Kinase, EC 2.7.1.33
   ATP + (R)-Pantothenate => D-4-Phosphopantothenate + ADP + H+  (cytosol)
   Genes: 889204.3.1744_7.peg
   Rhea 16376; KEGG R03018; MetaNetX MNXR103050

5. Phosphopantothenate-Cysteine Ligase, EC 6.3.2.-, 6.3.2.5
   D-4-Phosphopantothenate + ATP + L-cysteine => N-((R)-4-Phosphopantothenoyl)-L-cysteine + AMP + H+ + Diphosphate  (cytosol)
   Genes: 889204.3.peg.1583
   Rhea 25159; KEGG R04230; MetaNetX MNXR103120

6. Phosphopantothenoylcysteine Decarboxylase, EC 4.1.1.36
   N-((R)-4-Phosphopantothenoyl)-L-cysteine + H+ => CO2 + Pantetheine 4-phosphate  (cytosol)
   Genes: 889204.3.1584.peg
   Rhea 16796; KEGG R03269; MetaNetX MNXR103098

7. Phosphopantetheine Adenylyltransferase (Ec 2.7.7.3)
   ATP + H+ + Pantetheine 4-phosphate => Dephospho-CoA + Diphosphate  (cytosol)
   Genes: 889204.3.848_15.peg
   MetaNetX MNXR4514

8. Dephospho Coenzyme A Kinase, EC 2.7.1.24
   ATP + Dephospho-CoA => ADP + CoA + H+  (cytosol)
   Genes: 889204.3.1409_12.peg
   Rhea 18248; KEGG R00130; MetaNetX MNXR97762

9. ATP:Pantothenate 4-Phosphotransferase, EC 2.7.1.33
   ATP + pantetheine <=> ADP + H+ + Pantetheine 4-phosphate  (cytosol)
   Genes: 889204.3.1744_7.peg
   MetaNetX MNXR5843

10. (R)-4-Phosphopantothenate:L-Cysteine Ligase Ec:6.3.2.5
   D-4-Phosphopantothenate + CTP + L-cysteine => N-((R)-4-Phosphopantothenoyl)-L-cysteine + CMP + H+ + Diphosphate  (cytosol)
   Genes: 889204.3.1583.peg
   MetaNetX MNXR4400